BPE_RA10 (Devlin-Moyer/macaw): 2-methylcitrate cycle II
Organism: an organism or community that the file does not name
3 reactions and 4 genes.

- ATP + coenzyme A + propanoate → AMP + diphosphate + propanoyl-CoA in the system. propanoate:CoA ligase (AMP-forming);propionate-CoA ligase;propionyl-CoA synthetase (EC 6.2.1.17), encoded by BP2409.
- oxaloacetate + propanoyl-CoA + H2O ⇌ coenzyme A + (2S,3S)-2-methylcitrate + H+ in the system. 2-methylcitrate synthase (EC 2.3.3.5), encoded by BP2368.
- (2R,3S)-2-methylisocitrate ⇌ cis-2-methylaconitate + H2O in the system. (2R,3S)-2-methylisocitrate hydro-lyase;2-methylaconitate hydratase;a2-methylaconitate hydratase (EC 4.2.1.99), encoded by BP2021 or BP2369.

Genes: BP2368, BP2409, BP2021, BP2369